AGORA2 Escherichia coli 3 3884: Drug metabolism
Organism: Escherichia coli 3 3884
185 reactions and 4 genes.

reaction | equation | compartment | EC | gene rule | PMID
1HIBUP_S_GLCAASE: 1-hydroxy S-ibuprofen beta-glucuronidase | 1-hydroxy S-ibuprofen-glucuronide + Water → 1-hydroxy S-ibuprofen + D-glucuronate + proton | cytosol | - | 869689.4.485_56.peg | -
1HMDGLUC_GLCAASE: 1-OH-midazolam-glucuronide beta-glucuronidase | 1-OH-midazolam-glucuronide + Water → 1-OH-midazolam + D-glucuronate | cytosol | - | 869689.4.485_56.peg | -
2HATVACIDGLUC_GLCAASE: 2-hydroxy-atorvastatin-acyl-glucuronide beta-glucuronidase | 2-hydroxy-atorvastatin-acyl-glucuronide + Water → 2-hydroxy-atorvastatin-acid / ortho-hydroxy-atorvastatin acid + D-glucuronate + proton | cytosol | - | 869689.4.485_56.peg | -
2HATVLACGLUC_GLCAASE: 2-hydroxy-atorvastatin-lactone-glucuronide beta-glucuronidase | 2-hydroxy-atorvastatin-lactone-glucuronide + Water → 2-hydroxy-atorvastatin-lactone / ortho-hydroxy-atorvastatin lactone + D-glucuronate | cytosol | - | 869689.4.485_56.peg | -
2HIBUP_S_GLCAASE: 2-hydroxy-S-ibuprofen beta-glucuronidase | 2-hydroxy S-ibuprofen-glucuronide + Water → 2-hydroxy-S-ibuprofen + D-glucuronate + proton | cytosol | - | 869689.4.485_56.peg | -
2OH_CBZ_GLC_GLCAASE: 2-Hydroxy Carbamazepine Glucuronide beta-glucuronidase | 2-Hydroxy Carbamazepine Glucuronide + Water → 2-Hydroxycarbamazepine + D-glucuronate | cytosol | - | 869689.4.485_56.peg | -
2OH_MTZ_GLC_GLCAASE: 2-Hydroxymetronidazole Glucuronide beta-glucuronidase | 2-Hydroxymetronidazole Glucuronide + Water → 2-Hydroxymetronidazole + D-glucuronate | cytosol | - | 869689.4.485_56.peg | -
3HIBUP_S_GLCAASE: 3-hydroxy S-ibuprofen beta-glucuronidase | 3-hydroxy S-ibuprofen-glucuronide + Water → 3-hydroxy S-ibuprofen + D-glucuronate + proton | cytosol | - | 869689.4.485_56.peg | -
3OH_CBZ_GLC_GLCAASE: 3-Hydroxy Carbamazepine Glucuronide beta-glucuronidase | 3-Hydroxy Carbamazepine Glucuronide + Water → 3-Hydroxycarbamazepine + D-glucuronate | cytosol | - | 869689.4.485_56.peg | -
3OH_DLOR_GLC_GLCAASE: 3-Hydroxydesloratadine Glucuronide beta-glucuronidase | 3-Hydroxydesloratadine Glucuronide + Water → 3-Hydroxydesloratadine + D-glucuronate | cytosol | - | 869689.4.485_56.peg | -
3OH_MDEA_GLC_GLCAASE: 3-Hydroxy N-Desethylamiodarone Glucuronide (3-Hydroxy_MDEA_Glc) (M15) beta-glucuronidase | 3-Hydroxy N-Desethylamiodarone Glucuronide (3-Hydroxy_MDEA_Glc) (M15) + Water → 3-Hydroxy N-Desethylamiodarone (3-Hydroxy_MDEA) (M8) + D-glucuronate | cytosol | - | 869689.4.485_56.peg | -
3OH_MXN_GLC_GLCAASE: 3-Hydroxymorphinan O-Glucuronide beta-glucuronidase | 3-Hydroxymorphinan O-Glucuronide + Water → 3-Hydroxymorphinan + D-glucuronate | cytosol | - | 869689.4.485_56.peg | -
4DH_TPNO_1GLC_GLCAASE: 4-Dehydroxytempol 1-O-Glucuronide beta-glucuronidase | 4-Dehydroxytempol 1-O-Glucuronide + Water → 4-Dehydroxytempol + D-glucuronate + proton | cytosol | - | 869689.4.485_56.peg | -
4HMDGLUC_GLCAASE: 4-OH-midazolam-glucuronide beta-glucuronidase | 4-OH-midazolam-glucuronide + Water → 4-OH-midazolam + D-glucuronate | cytosol | - | 869689.4.485_56.peg | -
4OH_DCF_GLC_GLCAASE: 4-Hydroxydiclofenac Glucuronide beta-glucuronidase | 4-Hydroxydiclofenac Glucuronide + Water → 4-Hydroxydiclofenac + D-glucuronate + proton | cytosol | - | 869689.4.485_56.peg | -
4OH_KP_GLC_GLCAASE: 4-Hydroxybenzyl Ketoprofen Glucuronide beta-glucuronidase | 4-Hydroxybenzyl Ketoprofen Glucuronide + Water → 4-Hydroxybenzyl Ketoprofen + D-glucuronate + proton | cytosol | - | 869689.4.485_56.peg | -
4OH_LEVOLE_GLC_GLCAASE: 4-Hydroxy Levamisole Glucuronide beta-glucuronidase | 4-Hydroxy Levamisole Glucuronide + Water → 4-Hydroxy Levamisole (M1) + D-glucuronate | cytosol | - | 869689.4.485_56.peg | -
4OH_METH_GLC_GLCAASE: 4-Hydroxymethamphetamine Glucuronide beta-glucuronidase | 4-Hydroxymethamphetamine Glucuronide + Water → 4-Hydroxymethamphetamine + D-glucuronate + proton | cytosol | - | 869689.4.485_56.peg | -
4OH_PROPL_GLC_GLCAASE: 4-Hydroxypropranolol Glucuronide beta-glucuronidase | 4-Hydroxypropranolol Glucuronide + Water → 4-Hydroxypropanolol + D-glucuronate | cytosol | - | 869689.4.485_56.peg | -
4OH_TRZ_GLC_GLCAASE: 4-Hydroxy Triazolam Glucuronide beta-glucuronidase | 4-Hydroxy Triazolam Glucuronide + Water → 4-Hydroxytriazolam + D-glucuronate | cytosol | - | 869689.4.485_56.peg | -
4OH_VCZ_GLC_GLCAASE: 4-Hydroxyvoriconazole Glucuronide beta-glucuronidase | 4-Hydroxyvoriconazole Glucuronide + Water → 4-Hydroxyvoriconazole + D-glucuronate + proton | cytosol | - | 869689.4.485_56.peg | -
56DFURADH: Dihydrouracil Dehydrogenase (NADP) (5,6-dihydro-fluorouracil) | 5,6-Dihydro-5-fluorouracil + Nicotinamide adenine dinucleotide phosphate ⇌ 5-Fluorouracil + proton + Nicotinamide adenine dinucleotide phosphate - reduced | cytosol | - | 869689.4.3392_36.peg | -
5OHFVSGLU_GLCAASE: 5-hydroxy-fluvastatin-glucuronide beta-glucuronidase | 5-hydroxy-fluvastatin-glucuronide + Water → 5-hydroxy-fluvastatin + D-glucuronate | cytosol | - | 869689.4.485_56.peg | -
5OH_SULFP_GLC_GLCAASE: 5-Hydroxy-Sulfapyridine-O-Glucuronide beta-glucuronidase | 5-Hydroxy-Sulfapyridine-O-Glucuronide + Water → 5-Hydroxy-Sulfapyridine + D-glucuronate + proton | cytosol | - | 869689.4.485_56.peg | -
6BHGLZGLC_GLCAASE: 6-beta-OH-gliclazide-glucuronide beta-glucuronidase | 6-beta-OH-gliclazide-glucuronide + Water → 6-beta-OH-gliclazide + D-glucuronate | cytosol | - | 869689.4.485_56.peg | -
6OHFVSGLU_GLCAASE: 6-hydroxy-fluvastatin-glucuronide beta-glucuronidase | 6-hydroxy-fluvastatin-glucuronide + Water → 6-hydroxy-fluvastatin + D-glucuronate | cytosol | - | 869689.4.485_56.peg | -
7BHGLZ_GLCAASE: 7-beta-OH-gliclazide beta-glucuronidase | 7-beta-OH-gliclazide-glucuronide + Water → 7-beta-OH-gliclazide + D-glucuronate | cytosol | - | 869689.4.485_56.peg | -
7OH_EFV_GLC_GLCAASE: 7-hydroxy-Efavirenz Glucuronide beta-glucuronidase | 7-hydroxy-Efavirenz Glucuronide + Water → 7-hydroxy-Efavirenz + D-glucuronate + proton | cytosol | - | 869689.4.485_56.peg | -
814DIOH_EFV_GLC_GLCAASE: 8 14-Dihydroxyefavirenz Glucuronide beta-glucuronidase | 8,14-Dihydroxyefavirenz Glucuronide + Water → 8,14-Dihydroxyefavirenz + D-glucuronate + proton | cytosol | - | 869689.4.485_56.peg | -
8OH_EFV_GLC_GLCAASE: 8-hydroxy-Efavirenz Glucuronide beta-glucuronidase | 8-hydroxy-Efavirenz Glucuronide + Water → 8-hydroxy-Efavirenz + D-glucuronate + proton | cytosol | - | 869689.4.485_56.peg | -
AC5ASAc: 5-aminosalicylic acid acetylation | 5-Aminosalicylic Acid (Mesalamine) + Acetyl-CoA → N-Acetyl-5-Aminosalicylic Acid + Coenzyme A | cytosol | - | 869689.4.1004_48.peg | -
ACMPGLU_GLCAASE: Acetaminophen glucuronide beta-glucuronidase | Acetaminophen glucuronide + Water → acetaminophen/ paracetamol + D-glucuronate | cytosol | - | 869689.4.485_56.peg | -
ACMP_GLC_GLCAASE: Acetaminophen Glucuronide beta-glucuronidase | Acetaminophen Glucuronide + Water → acetaminophen/ paracetamol + D-glucuronate | cytosol | - | 869689.4.485_56.peg | -
AC_AMN_B_GLY_GLC_GLCAASE: Acetyl 4-Aminobenzoylglycine Glucuronide beta-glucuronidase | Acetyl 4-Aminobenzoylglycine Glucuronide + Water → Acetyl 4-Aminobenzoylglycine + D-glucuronate | cytosol | - | 869689.4.485_56.peg | -
ALKP_R788epp: Glycerone Phosphate Phosphohydrolase (Fostamatinib), periplasmatic | O2 [periplasm] + R788 (Fostamatinib) [periplasm] → Carbon dioxide [periplasm] + proton [cytosol] + hydrogenphosphate [cytosol] + R406 [periplasm] | several | - | - | -
ALPZ_4OH_GLC_GLCAASE: 4-Hydroxyalprazolam Glucuronide beta-glucuronidase | 4-Hydroxyalprazolam Glucuronide + Water → 4-Hydroxyalprazolam + D-glucuronate | cytosol | - | 869689.4.485_56.peg | -
ALPZ_AOH_GLC_GLCAASE: Alpha-Hydroxyalprazolam Glucuronide beta-glucuronidase | Alpha-Hydroxyalprazolam Glucuronide + Water → Alpha-Hydroxyalprazolam + D-glucuronate | cytosol | - | 869689.4.485_56.peg | -
AM14_GLC_GLCAASE: Desmethylalfentanil Glucuronide (AM14 Glucuronide) beta-glucuronidase | Desmethylalfentanil Glucuronide (AM14 Glucuronide) + Water → Desmethylalfentanil (AM14) + D-glucuronate + proton | cytosol | - | 869689.4.485_56.peg | -
AM1CGLC_GLCAASE: AM1c-glucuronide (cyclosporine) beta-glucuronidase | AM1c-glucuronide (cyclosporine) + Water → AM1c (cyclosporine) + D-glucuronate | cytosol | - | 869689.4.485_56.peg | -
AM5_GLC_GLCAASE: N-(4-Hydroxyphenyl)Propanamide Glucuronide (AM5 Glucuronide) beta-glucuronidase | N-(4-Hydroxyphenyl)Propanamide Glucuronide (AM5 Glucuronide) + Water → N-(4-Hydroxyphenyl)Propanamide (AM5) + D-glucuronate + proton | cytosol | - | 869689.4.485_56.peg | -
AM6_GLC_GLCAASE: Desmethylnoralfentanil Glucuronide (AM6 Glucuronide) beta-glucuronidase | Desmethylnoralfentanil Glucuronide (AM6 Glucuronide) + Water → Desmethylnoralfentanil (AM6) + D-glucuronate + proton | cytosol | - | 869689.4.485_56.peg | -
AMIO_C_GLC_GLCAASE: Carboxylamiodarone Glucuronide (M19) beta-glucuronidase | Carboxylamiodarone Glucuronide (M19) + Water → Carboxylamiodarone (M12) + D-glucuronate + proton | cytosol | - | 869689.4.485_56.peg | -
AMIO_GLC_GLCAASE: Amiodarone Glucuronide (M16) beta-glucuronidase | Amiodarone Glucuronide (M16) + Water → Amiodarone + D-glucuronate + proton | cytosol | - | 869689.4.485_56.peg | -
AMNTD_M6_GLC_GLCAASE: Amantadine M6 Glucuronide beta-glucuronidase | Amantadine M6 Glucuronide + Water → Oxidation Product Of M3 M6 + D-glucuronate | cytosol | - | 869689.4.485_56.peg | -
AMN_B_GLY_GLC_GLCAASE: 4-Aminobenzoylglycine Glucuronide beta-glucuronidase | 4-Aminobenzoylglycine Glucuronide + Water → 4-Aminobenzoylglycine + D-glucuronate | cytosol | - | 869689.4.485_56.peg | -
ATVACYLGLUC_GLCAASE: atorvastatin-acyl-glucuronide / G2 beta-glucuronidase | atorvastatin-acyl-glucuronide / G2 → atorvastatin-lactone + D-glucuronate | cytosol | - | 869689.4.485_56.peg | -
ATVETHGLUC_GLCAASE: atorvastatin-ether-glucuronide -G1 beta-glucuronidase | atorvastatin-ether-glucuronide -G1 + 2 Water → atorvastatin-acid + 2 D-glucuronate | cytosol | - | 869689.4.485_56.peg | -
ATVLACGLUC_GLCAASE: atorvastatin-lactone-ether-glucuronide / G3 beta-glucuronidase | atorvastatin-lactone-ether-glucuronide / G3 + Water → atorvastatin-lactone + D-glucuronate | cytosol | - | 869689.4.485_56.peg | -
BHPM_GLC_GLCAASE: Bis-(P-Hydroxy-Phenyl)-Pyridyl-2-Methane Glucuronide beta-glucuronidase | Bis-(P-Hydroxy-Phenyl)-Pyridyl-2-Methane Glucuronide + Water → (Bis-(P-Hydroxyphenyl)-Pyridyl-2-Methane + D-glucuronate + proton | cytosol | - | 869689.4.485_56.peg | -
BILR_M10_GLCAASE: BILR M10 beta-glucuronidase | BILR M10 + Water → BILR 355 + D-glucuronate + proton | cytosol | - | 869689.4.485_56.peg | -
BILR_M12_GLCAASE: BILR M12 beta-glucuronidase | BILR M12 + Water → BILR M7 + D-glucuronate + proton | cytosol | - | 869689.4.485_56.peg | -
BILR_M15_GLCAASE: BILR M15 beta-glucuronidase | BILR M15 + Water → BILR M14 + D-glucuronate + proton | cytosol | - | 869689.4.485_56.peg | -
BILR_M16_GLCAASE: BILR M16 beta-glucuronidase | BILR M16 + Water → BILR 355 + D-glucuronate + proton | cytosol | - | 869689.4.485_56.peg | -
BSN_GLC_GLCAASE: Bosentan Glucuronide beta-glucuronidase | Bosentan Glucuronide + Water → Bosentan + D-glucuronate + proton | cytosol | - | 869689.4.485_56.peg | -
BZ_GLC_GLCAASE: Benzoic Acid Glucuronide beta-glucuronidase | Benzoic Acid Glucuronide + Water → benzoate + D-glucuronate + proton | cytosol | - | 869689.4.485_56.peg | -
CAP_NRepp: Chloramphenicol Microbiota nitroreduction, periplasmatic | Chloramphenicol [periplasm] + proton [cytosol] + Nicotinamide adenine dinucleotide phosphate - reduced [cytosol] ⇌ Water [cytosol] + Nicotinamide adenine dinucleotide phosphate [cytosol] + Nitrosochloramphenicol [periplasm] | several | - | - | -
CARIBUP_S_GLCAASE: S-carboxy ibuprofen beta-glucuronidase | S-carboxy ibuprofen glucuronide + Water → S-carboxy ibuprofen + D-glucuronate + proton | cytosol | - | 869689.4.485_56.peg | -
CBZ_GLC_GLCAASE: Carbamazepine Glucuronide beta-glucuronidase | Carbamazepine Glucuronide + Water → Carbamazepine + D-glucuronate | cytosol | - | 869689.4.485_56.peg | -
CCOuqpp: Cytochrome Cbb3 oxidase (Ubiquinol), periplasmatic | 4 proton [cytosol] + 0.5 O2 [cytosol] + Ubiquinol-8 [cytosol] → Water [cytosol] + 4 proton [periplasm] + Ubiquinone-8 [cytosol] | several | - | - | -
CD6168_GLC_GLCAASE: CD6168 Glucuronide beta-glucuronidase | CD6168 Glucuronide + Water → CD6168 + D-glucuronate + 2 proton | cytosol | - | 869689.4.485_56.peg | -
CHLPHNCL_GLC_GLCAASE: Chloramphenicol 3-Glucuronide beta-glucuronidase | Chloramphenicol 3-Glucuronide + Water → Chloramphenicol + D-glucuronate | cytosol | - | 869689.4.485_56.peg | -
CLCXB_C_GLC_GLCAASE: Carboxycelecoxib Glucuronide beta-glucuronidase | Carboxycelecoxib Glucuronide + Water → Carboxycelecoxib + D-glucuronate + proton | cytosol | - | 869689.4.485_56.peg | -
CLCXB_GLC_GLCAASE: Celecoxib Glucuronide beta-glucuronidase | Celecoxib Glucuronide + Water → Celecoxib + D-glucuronate | cytosol | - | 869689.4.485_56.peg | -
CLOBI_GLC_GLCAASE: Clopidogrel Acyl-Beta-D-Glucuronide beta-glucuronidase | Clopidogrel Acyl-Beta-D-Glucuronide + Water → Clopidogrel Carboxylic Acid + D-glucuronate | cytosol | - | 869689.4.485_56.peg | -
CVM1GLUC_GLCAASE: cerivastatin-M1-glucuronide beta-glucuronidase | cerivastatin-M1-glucuronide + Water → cerivastatin-M1 + D-glucuronate | cytosol | - | 869689.4.485_56.peg | -
CVM23GLUC_GLCAASE: cerivastatin-M23-glucuronide beta-glucuronidase | cerivastatin-M23-glucuronide + Water → cerivastatin-M23 + D-glucuronate | cytosol | - | 869689.4.485_56.peg | -
CZP_NRepp: Clonazepam Microbiota nitroreduction, periplasmatic | Clonazepam [periplasm] + 3 proton [cytosol] + 3 Nicotinamide adenine dinucleotide phosphate - reduced [cytosol] ⇌ 7-Aminoclonazepam [periplasm] + 2 Water [cytosol] + 3 Nicotinamide adenine dinucleotide phosphate [cytosol] | several | - | - | -
DAA_GLC_GLCAASE: Deaminated Amiodarone Glucuronide (M14) beta-glucuronidase | Deaminated Amiodarone Glucuronide (M14) + Water → Deaminated Amiodarone (M5) + D-glucuronate | cytosol | - | 869689.4.485_56.peg | -
DCF_GLC_GLCAASE: Diclofenac Acyl Glucuronide beta-glucuronidase | Diclofenac Acyl Glucuronide + Water → Diclofenac + D-glucuronate + proton | cytosol | - | 869689.4.485_56.peg | -
DDEA_GLC_GLCAASE: Di-N-Desethylamiodarone Glucuronide Conjugate (DDEA_Glc) beta-glucuronidase | Di-N-Desethylamiodarone Glucuronide Conjugate (DDEA_Glc) + Water → Di-N-Desethylamiodarone (DDEA) + D-glucuronate | cytosol | - | 869689.4.485_56.peg | -
DES_ASTZL_GLC_GLCAASE: Desmethylastemozole Glucuronide beta-glucuronidase | Desmethylastemozole Glucuronide + Water → Desmethylastemizole + D-glucuronate | cytosol | - | 869689.4.485_56.peg | -
DIGOXIN_GLC_GLCAASE: Digoxin 16-Glucuronide beta-glucuronidase | Digoxin 16-Glucuronide + Water → Digoxin + D-glucuronate + proton | cytosol | - | 869689.4.485_56.peg | -
DLB_GLC_GLCAASE: Deleobuvir Glucuronide beta-glucuronidase | Deleobuvir Glucuronide + Water → Deleobuvir + D-glucuronate + 2 proton | cytosol | - | 869689.4.485_56.peg | -
DNPZ_M11_GLCAASE: Donepezil Metabolite M11 beta-glucuronidase | Donepezil Metabolite M11 + Water → 6-O-Desmethyldonepezil + D-glucuronate | cytosol | - | 869689.4.485_56.peg | -
DNPZ_M12_GLCAASE: Donepezil Metabolite M12 beta-glucuronidase | Donepezil Metabolite M12 + Water → 5-O-Desmethyl Donepezil + D-glucuronate | cytosol | - | 869689.4.485_56.peg | -
DNPZ_M13_GLCAASE: Donepezil Metabolite M13 beta-glucuronidase | Donepezil Metabolite M13 + Water → Donepezil Metabolite M9 + D-glucuronate | cytosol | - | 869689.4.485_56.peg | -
DNPZ_M14_GLCAASE: Donepezil Metabolite M14 beta-glucuronidase | Donepezil Metabolite M14 + Water → Donepezil Metabolite M9 + D-glucuronate | cytosol | - | 869689.4.485_56.peg | -
DOH_ETR_GLC_GLCAASE: Etravarine Dihydroxylated Glucuronide beta-glucuronidase | Etravarine Dihydroxylated Glucuronide + Water → Etravarine Dihydroxylated (M4, M5, M6) + D-glucuronate + proton | cytosol | - | 869689.4.485_56.peg | -
DOH_VCZ_GLC_GLCAASE: Dihydroxyvoriconazole Glucuronide beta-glucuronidase | Dihydroxyvoriconazole Glucuronide + Water → Dihydroxyvoriconazole + D-glucuronate + proton | cytosol | - | 869689.4.485_56.peg | -
DXO_GLC_GLCAASE: Dextrorphan O-Glucuronide beta-glucuronidase | Dextrorphan O-Glucuronide + Water → Dextrorphan + D-glucuronate + proton | cytosol | - | 869689.4.485_56.peg | -
EFV_GLC_GLCAASE: Efavirenz Glucuronide beta-glucuronidase | Efavirenz Glucuronide + Water → Efavirenz + D-glucuronate + proton | cytosol | - | 869689.4.485_56.peg | -
ELTR_GLC_GLCAASE: Eltrombopag Glucuronide (M2) beta-glucuronidase | Eltrombopag Glucuronide (M2) + Water → Eltrombopag + D-glucuronate + proton | cytosol | - | 869689.4.485_56.peg | -
ELTR_M4_GLCAASE: Eltrombopag M4 (Glucuronide Conjugate) beta-glucuronidase | Eltrombopag M4 (Glucuronide Conjugate) + Water → D-glucuronate + proton + Sb_Y (Intermediate Of M4) | cytosol | - | 869689.4.485_56.peg | -
ESTRADIOLGLC_GLCAASE: Estradiol-17-glucuronide beta-glucuronidase | 17beta-estradiol 3-glucosiduronic acid + Water → Estradiol c + D-glucuronate + proton | cytosol | - | 869689.4.485_56.peg | -
ESTRIOLGLC_GLCAASE: Estriol-16-glucuronide beta-glucuronidase | 16-Glucuronide-estriol + Water → Estriol c + D-glucuronate + proton | cytosol | - | 869689.4.485_56.peg | -
ESTRONEGLC_GLCAASE: Estrone-3-glucuronide beta-glucuronidase | estrone 3-glucosiduronic acid + Water → Estrone cytosol + D-glucuronate + proton | cytosol | - | 869689.4.485_56.peg | -
EZTMB_GLC_GLCAASE: Ezetimibe Glucuronide beta-glucuronidase | Ezetimibe Glucuronide + Water → Ezetimibe + D-glucuronate | cytosol | - | 869689.4.485_56.peg | -
FCSND: Cytosine Deaminase (5-Fluorocytosine) | 5-Fluorocytosine + Water + proton → 5-Fluorouracil + Ammonium | cytosol | - | 869689.4.2266.peg | -
FCSNDepp: Cytosine Deaminase (5-Fluorocytosine), periplasmatic | 5-Fluorocytosine + Water + proton → 5-Fluorouracil + Ammonium | periplasm | - | - | -
FVSGLUC_GLCAASE: fluvstatin-glucuronide beta-glucuronidase | fluvstatin-glucuronide + Water → fluvastatin + D-glucuronate | cytosol | - | 869689.4.485_56.peg | -
FVSTETGLU_GLCAASE: des-isopropyl-dihydro-fluvastatin-tetranor-glucuronide beta-glucuronidase | des-isopropyl-dihydro-fluvastatin-tetranor-glucuronide + Water → des-isopropyl-dihydro-fluvastatin-tetranor + D-glucuronate | cytosol | - | 869689.4.485_56.peg | -
GLTMN_GLC_GLCAASE: Galantamine Glucuronide beta-glucuronidase | Galantamine Glucuronide + Water → D-glucuronate + Galantamine | cytosol | - | 869689.4.485_56.peg | -
GMFL_GLC_GLCAASE: Gemfibrozil 1-O-Beta-Glucuronide beta-glucuronidase | Gemfibrozil 1-O-Beta-Glucuronide + Water → D-glucuronate + Gemfibrozil + proton | cytosol | - | 869689.4.485_56.peg | -
GMFL_MIII_GLC_GLCAASE: M3 Glucuronide beta-glucuronidase | M3 Glucuronide + Water → D-glucuronate + Gemfibrozil M3 (Benzoic Acid Metabolite) + proton | cytosol | - | 869689.4.485_56.peg | -
GMFL_MII_GLC_GLCAASE: M2 Glucuronide beta-glucuronidase | M2 Glucuronide + Water → D-glucuronate + Gemfibrozil M2 (Benzyl Alcohol Metabolite) + proton | cytosol | - | 869689.4.485_56.peg | -
GMFL_MI_GLC_GLCAASE: M1 Glucuronide beta-glucuronidase | M1 Glucuronide + Water → D-glucuronate + Gemfibrozil M1 (4-Ring Hydroxylated Metabolite) + proton | cytosol | - | 869689.4.485_56.peg | -
GTACMP_GLCAASE: glucuronide-thiomethyl-acetaminophen conjugate beta-glucuronidase | glucuronide-thiomethyl-acetaminophen conjugate + Water → D-glucuronate + thiomethyl-conjugate-acetaminophen | cytosol | - | 869689.4.485_56.peg | -
HKtpp: H+/K+ Gastric/Non-Gastric P-ATPase And ABC ATPase, periplasmatic | ATP [cytosol] + Water [cytosol] + potassium [periplasm] → ADP [cytosol] + proton [periplasm] + potassium [cytosol] + hydrogenphosphate [cytosol] | several | 3.6.3.10, 3.6.3.12 | - | -
HST_37_DIGLC_GLCAASE: Hesperetin 3 7-Diglucuronide beta-glucuronidase | Water + Hesperetin 3,7-Diglucuronide → D-glucuronate + Hesperetin 7-O-Glucuronide (Aglycone Of Hesperidin) | cytosol | - | 869689.4.485_56.peg | -
HST_7_GLC_GLCAASE: Hesperetin 7-O-Glucuronide (Aglycone Of Hesperidin) beta-glucuronidase | Water + Hesperetin 7-O-Glucuronide (Aglycone Of Hesperidin) → D-glucuronate + Hesperetin | cytosol | - | 869689.4.485_56.peg | -
HST_37_DIGLC_GLCAASE2: Hesperetin 3 7-Diglucuronide beta-glucuronidase | Water + Hesperetin 3,7-Diglucuronide → D-glucuronate + Hesperetin 3-O-Glucuronide (Aglycone Of Hesperidin) | cytosol | - | 869689.4.485_56.peg | -
HST_3_GLC_GLCAASE: Hesperetin 3-O-Glucuronide (Aglycone Of Hesperidin) beta-glucuronidase | Water + Hesperetin 3-O-Glucuronide (Aglycone Of Hesperidin) → D-glucuronate + Hesperetin | cytosol | - | 869689.4.485_56.peg | -
HST_3GLC_7S_GLCAASE: Hesperetin 3-O-Glucuronide 7-Sulfate beta-glucuronidase | Water + Hesperetin 3-O-Glucuronide 7-Sulfate → D-glucuronate + proton + Hesperetin 7-O-Sulfate | cytosol | - | 869689.4.485_56.peg | -
HST_7GLC_3S_GLCAASE: Hesperetin 7-O-Glucuronide 3-Sulfate beta-glucuronidase | Water + Hesperetin 7-O-Glucuronide 3-Sulfate → D-glucuronate + proton + Hesperetin 3-O-Sulfate | cytosol | - | 869689.4.485_56.peg | -
IBUPGLUC_GLCAASE: ibuprofen acyl glucuronide beta-glucuronidase | Water + ibuprofen acyl glucuronide → D-glucuronate + proton + ibuprofen-S | cytosol | - | 869689.4.485_56.peg | -
IMN_GLC_GLCAASE: Indomethacin Glucuronide beta-glucuronidase | Water + Indomethacin Glucuronide → D-glucuronate + proton + Indomethacin | cytosol | - | 869689.4.485_56.peg | -
INV_M1_GLCAASE: Indanyl Glucuronide M1 beta-glucuronidase | Water + Indanyl Glucuronide M1 → D-glucuronate + proton + Indinavir | cytosol | - | 869689.4.485_56.peg | -
ISNZDAc: 5-aminosalicylic acid acetylation | Acetyl-CoA + Isoniazid ⇌ N-Acetylisoniazid + Coenzyme A | cytosol | - | 869689.4.1004_48.peg | -
ISOSORBIDE_5MN_GLC_GLCAASE: Isosorbide 5-Mononitrate 2-Beta-D-Glucuronide beta-glucuronidase | Water + Isosorbide 5-Mononitrate 2-Beta-D-Glucuronide → D-glucuronate + Isosorbide 5-Mononitrate | cytosol | - | 869689.4.485_56.peg | -
KPROFEN_GLC_GLCAASE: Ketoprofen Glucuronide beta-glucuronidase | Water + Ketoprofen Glucuronide → D-glucuronate + proton + Ketoprofen (2-(3-Benzoylphenyl)Propionic Acid) | cytosol | - | 869689.4.485_56.peg | -
LSTN1GLUC_GLCAASE: Losartan-N1-glucuronide beta-glucuronidase | Water + Losartan-N1-glucuronide → D-glucuronate + proton + Losartan | cytosol | - | 869689.4.485_56.peg | -
LSTNM4_GLCAASE: Losartan-M4 (glucuronide derivative) beta-glucuronidase | Water + Losartan-M4 (glucuronide derivative) → D-glucuronate + proton + Losartan-E3174/ losartan-M6 | cytosol | - | 869689.4.485_56.peg | -
LSTNM7_GLCAASE: Losartan-N2-glucuronide / Losartan-M7 beta-glucuronidase | Water + Losartan-N2-glucuronide / Losartan-M7 → D-glucuronate + proton + Losartan | cytosol | - | 869689.4.485_56.peg | -
MDZGLC_GLCAASE: Midazolam-glucuronide beta-glucuronidase | Water + Midazolam-Glucuronide → D-glucuronate + proton + Midazolam | cytosol | - | 869689.4.485_56.peg | -
MDZ_GLC_GLCAASE: Midazolam Glucuronide beta-glucuronidase | Water + Midazolam Glucuronide → D-glucuronate + Midazolam | cytosol | - | 869689.4.485_56.peg | -
MISO_GLC_GLCAASE: Misonidazole Glucuronide beta-glucuronidase | Water + Misonidazole Glucuronide → D-glucuronate + Misonidazole | cytosol | - | 869689.4.485_56.peg | -
MRPHN_3GLC_GLCAASE: Morphine 3-Glucuronide beta-glucuronidase | Water + Morphine 3-Glucuronide → D-glucuronate + proton + Morphine | cytosol | - | 869689.4.485_56.peg | -
MRPHN_6GLC_GLCAASE: Morphine 6-Glucuronide beta-glucuronidase | Water + Morphine 6-Glucuronide → D-glucuronate + proton + Morphine | cytosol | - | 869689.4.485_56.peg | -
MTZ_GLC_GLCAASE: Metronidazole Beta-D-Glucuronide beta-glucuronidase | Water + Metronidazole Beta-D-Glucuronide → D-glucuronate + Metronidazole | cytosol | - | 869689.4.485_56.peg | -
NSLDP_M5_GLC_GLCAASE: Nisoldipine (M5) Glucuronide beta-glucuronidase | Water + Nisoldipine (M5) Glucuronide → D-glucuronate + proton + Nisoldipine (M5) | cytosol | - | 869689.4.485_56.peg | -
NVERP_GLC_GLCAASE: Norverapamil Glucuronide beta-glucuronidase | Water + proton + Norverapamil Glucuronide → D-glucuronate + Norverapamil | cytosol | - | 869689.4.485_56.peg | -
NVERPtepp: beta-glucuronidase reaction product export Norverapamil, periplasmatic | Norverapamil [cytosol] → Norverapamil [periplasm] | several | - | - | -
NZP_NRepp: Nitrazepam Microbiota nitroreduction, periplasmatic | 3 proton [periplasm] + 3 Nicotinamide adenine dinucleotide phosphate - reduced [cytosol] + Nitrazepam, Benzalin, Neozepam [periplasm] ⇌ 7-Amino Nitrozepam [periplasm] + 2 Water [periplasm] + 3 Nicotinamide adenine dinucleotide phosphate [cytosol] | several | - | - | -
N_OH_PHTN_GLC_GLCAASE: N-Hydroxylated Phenacetin Glucuronide beta-glucuronidase | N-Hydroxylated Phenacetin Glucuronide + Water → N-Hydroxylated Phenacetin + D-glucuronate | cytosol | - | 869689.4.485_56.peg | -
ODSM_EGLTMN_GLC_GLCAASE: O-Desmethylepigalantamine Glucuronide beta-glucuronidase | Water + O-Desmethylepigalantamine Glucuronide → D-glucuronate + O-Desmethylepigalantamine | cytosol | - | 869689.4.485_56.peg | -
ODSM_GLTMN_GLC_GLCAASE: O-Desmethylgalantamine Glucuronide beta-glucuronidase | Water + O-Desmethylgalantamine Glucuronide → D-glucuronate + O-Desmethylgalantamine | cytosol | - | 869689.4.485_56.peg | -
OH_ETR_GLC_GLCAASE: Etravarine Monohydroxylated Glucuronide (M7) beta-glucuronidase | Water + Etravarine Monohydroxylated Glucuronide (M7) → D-glucuronate + proton + Etravarine Monohydroxylated (M1, M2, M3) | cytosol | - | 869689.4.485_56.peg | -
OH_PBL_GLC_GLCAASE: Phenobarbital O-Glucuronide beta-glucuronidase | Water + Phenobarbital O-Glucuronide → D-glucuronate + P-Hydroxyphenobarbital | cytosol | - | 869689.4.485_56.peg | -
PHPPA_GLC_GLCAASE: 3-(3-Hydroxyphenyl)Propionate Glucuronide beta-glucuronidase | Water + 3-(3-Hydroxyphenyl)Propionate Glucuronide → D-glucuronate + p-hydroxyphenylpropionic acid | cytosol | - | 869689.4.485_56.peg | -
PHTN_GLC_GLCAASE: Phenacetin Glucuronide beta-glucuronidase | Water + Phenacetin Glucuronide → N-Hydroxylated Phenacetin + D-glucuronate | cytosol | - | 869689.4.485_56.peg | -
PROB_GLC_GLCAASE: Probenecid Acyl Beta-D-Glucuronide beta-glucuronidase | Water + Probenecid Acyl Beta-D-Glucuronide → D-glucuronate + proton + Probenecid | cytosol | - | 869689.4.485_56.peg | -
PRONT_GLC_GLCAASE: Prontosil Glucuronide beta-glucuronidase | Water + Prontosil Glucuronide → D-glucuronate + Prontosil | cytosol | - | 869689.4.485_56.peg | -
PROPL_GLC_GLCAASE: Propranolol Glucuronide beta-glucuronidase | Water + Propranolol Glucuronide → D-glucuronate + Propranolol | cytosol | - | 869689.4.485_56.peg | -
PRX_MII_GLC_GLCAASE: Paroxetine Mii Glucuronide beta-glucuronidase | Water + Paroxetine Mii Glucuronide → D-glucuronate + proton + Paroxetine Mii | cytosol | - | 869689.4.485_56.peg | -
PRX_MI_GLC_GLCAASE: Paroxetine Mi Glucuronide beta-glucuronidase | Water + Paroxetine Mi Glucuronide → D-glucuronate + proton + Paroxetine Mi | cytosol | - | 869689.4.485_56.peg | -
PTVSTGLUC_GLCAASE: pitavastatin-glucuronide beta-glucuronidase | 2 Water + pitavastatin-glucuronide → 2 D-glucuronate + 2 proton + pitavastatin | cytosol | - | 869689.4.485_56.peg | -
PVSGLUC_GLCAASE: pravastatin glucuronide beta-glucuronidase | Water + pravastatin glucuronide → D-glucuronate + pravastatin | cytosol | - | 869689.4.485_56.peg | -
R406_GLC_GLCAASE: Lactam N-Glucuronide Of R406 beta-glucuronidase | Water + Lactam N-Glucuronide Of R406 → D-glucuronate + proton + R406 | cytosol | - | 869689.4.485_56.peg | -
R529_GLC_GLCAASE: Glucuronide R529 beta-glucuronidase | Water + Glucuronide R529 → D-glucuronate + proton + R529 | cytosol | - | 869689.4.485_56.peg | -
REGFNB_GLC_GLCAASE: Regorafenib-glucuronide beta-glucuronidase | Water + regorafenib-N-ß-glucuronide → D-glucuronate + proton + Regorafenib | cytosol | - | 869689.4.485_56.peg | -
REP_GLC_GLCAASE: Repaglinide Acyl-Beta-D-Glucuronide beta-glucuronidase | Water + Repaglinide Acyl-Beta-D-Glucuronide → D-glucuronate + proton + Repaglinide | cytosol | - | 869689.4.485_56.peg | -
RPN_104557_CB_GLC_GLCAASE: SKF 104557 Carbamyl Glucuronide beta-glucuronidase | Water + SKF 104557 Carbamyl Glucuronide → Carbon dioxide + D-glucuronate + proton + SKF 104557 (N-Despropyl Ropinirole) | cytosol | - | 869689.4.485_56.peg | -
RPN_96990_GLC_GLCAASE: SKF 96990 Glucuronide beta-glucuronidase | Water + SKF 96990 Glucuronide → D-glucuronate + SKF 96990 | cytosol | - | 869689.4.485_56.peg | -
RPN_OH_GLC_GLCAASE: SKF 89124 Glucuronide beta-glucuronidase | Water + SKF 89124 Glucuronide → D-glucuronate + Hydroxy Ropinirole | cytosol | - | 869689.4.485_56.peg | -
RSVGLUC_GLCAASE: rosuvastatin-glucuronide beta-glucuronidase | 2 Water + rosuvastatin-glucuronide → 2 D-glucuronate + 2 proton + rosuvastatin | cytosol | - | 869689.4.485_56.peg | -
R_6OH_WARF_GLC_GLCAASE: R-6-Hydroxywarfarin Glucuronate beta-glucuronidase | R-6-Hydroxywarfarin Glucuronate + Water → R-6-Hydroxywarfarin + D-glucuronate + 2 proton | cytosol | - | 869689.4.485_56.peg | -
R_7OH_WARF_GLC_GLCAASE: R-7-Hydroxy Warfarin Glucuronate beta-glucuronidase | R-7-Hydroxy Warfarin Glucuronate + Water → R-7-Hydroxywarfarin + D-glucuronate + 2 proton | cytosol | - | 869689.4.485_56.peg | -
R_8OH_WARF_GLC_GLCAASE: R-8-Hydroxywarfarin Glucuronate beta-glucuronidase | R-8-Hydroxywarfarin Glucuronate + Water → R-8-Hydroxywarfarin + D-glucuronate + 2 proton | cytosol | - | 869689.4.485_56.peg | -
SCH_488128_GLCAASE: SCH 488128 beta-glucuronidase | Water + SCH 488128 → Ezetimibe + D-glucuronate | cytosol | - | 869689.4.485_56.peg | -
SCH_57871_GLC_GLCAASE: SCH 57871 Glucuronide beta-glucuronidase | Water + SCH 57871 Glucuronide → D-glucuronate + SCH 57871 | cytosol | - | 869689.4.485_56.peg | -
SELRdmqpp: Selenate reductase (2-demethylmenaquinone), periplasmatic | 2-Demethylmenaquinol 8 [cytosol] + selenate [periplasm] → 2-Demethylmenaquinone 8 [cytosol] + Water [periplasm] + selenite [periplasm] | several | - | - | -
SELRmqpp: Selenate reductase (Menaquinol), periplasmatic | Menaquinol 8 [cytosol] + selenate [periplasm] → Water [periplasm] + Menaquinone 8 [cytosol] + selenite [periplasm] | several | - | - | -
SFND_1689_GLC_GLCAASE: Nw 1689 Acyl Glucuronide beta-glucuronidase | Water + Nw 1689 Acyl Glucuronide → D-glucuronate + proton + Nw 1689 (N-Dealkylated Safinamide) | cytosol | - | 869689.4.485_56.peg | -
SFTZ_GLC_GLCAASE: Sulfathiazole Glucuronide beta-glucuronidase | Water + Sulfathiazole Glucuronide → D-glucuronate + Sulfathiazole | cytosol | - | 869689.4.485_56.peg | -
SIMVGLUC_GLCAASE: simvastatin-acyl-glucuronide beta-glucuronidase | Water + simvastatin-acyl-glucuronide → D-glucuronate + proton + simvastatin dihydroxy acid form | cytosol | - | 869689.4.485_56.peg | -
SMAP_GLC_GLCAASE: 2-Sulfamoylacetylphenol Glucuronide beta-glucuronidase | Water + 2-Sulfamoylacetylphenol Glucuronide → D-glucuronate + proton + 2-Sulfamoylacetylphenol | cytosol | - | 869689.4.485_56.peg | -
SN38G_GLCAASE: SN38 glucuronide beta-glucuronidase | Water + SN38 glucuronide → D-glucuronate + proton + SN-38 | cytosol | - | 869689.4.485_56.peg | -
SPZ_GLC_GLCAASE: Sulfinpyrazone Glucuronide beta-glucuronidase | Water + Sulfinpyrazone Glucuronide → D-glucuronate + Sulfinpyrazone | cytosol | - | 869689.4.485_56.peg | -
SPZ_SFN_GLC_GLCAASE: Sulfinpyrazone Sulfone Glucuronide beta-glucuronidase | Water + Sulfinpyrazone Sulfone Glucuronide → D-glucuronate + Sulfinpyrazone Sulfone | cytosol | - | 869689.4.485_56.peg | -
STG_M3_GLCAASE: Sitagliptin M3 (Ether Glucuronide Conjugate Of A Hydroxylated Derivative) beta-glucuronidase | Water + Sitagliptin M3 (Ether Glucuronide Conjugate Of A Hydroxylated Derivative) → D-glucuronate + Sitagliptin | cytosol | - | 869689.4.485_56.peg | -
STG_M4_GLCAASE: Sitagliptin M4 (N-Carbomyl Glucuronide Conjugate) beta-glucuronidase | Water + proton + Sitagliptin M4 (N-Carbomyl Glucuronide Conjugate) → Carbon dioxide + D-glucuronate + Sitagliptin | cytosol | - | 869689.4.485_56.peg | -
S_4OH_WARF_GLC_GLCAASE: S-4-Hydroxywarfarin Glucuronate beta-glucuronidase | S-4-Hydroxywarfarin Glucuronate + Water → S-4-Hydroxywarfarin + D-glucuronate + 2 proton | cytosol | - | 869689.4.485_56.peg | -
S_6OH_WARF_GLC_GLCAASE: S-6-Hydroxywarfarin Glucuronate beta-glucuronidase | S-6-Hydroxywarfarin Glucuronate + Water → S-6-Hydroxywarfarin + D-glucuronate + 2 proton | cytosol | - | 869689.4.485_56.peg | -
TAT_GLCAASE: N-(2-Methyl-3-Chlorophenyl)-Anthranilic Acid beta-glucuronidase | Water + N-(2-Methyl-3-Chlorophenyl)-Anthranilic Acid → D-glucuronate + proton + Tolfenamic Acid | cytosol | - | 869689.4.485_56.peg | -
TGZ_GLC_GLCAASE: Troglitazone Glucuronide beta-glucuronidase | Water + Troglitazone Glucuronide → D-glucuronate + Troglitazone | cytosol | - | 869689.4.485_56.peg | -
THD2pp: NAD(P) transhydrogenase, periplasmatic | 2 proton [periplasm] + Nicotinamide adenine dinucleotide - reduced [cytosol] + Nicotinamide adenine dinucleotide phosphate [cytosol] → 2 proton [cytosol] + Nicotinamide adenine dinucleotide [cytosol] + Nicotinamide adenine dinucleotide phosphate - reduced [cytosol] | several | 1.6.1.1 | - | -
TLF_A_M1_GLCAASE: N-(2-Hydroxymethyl-3-Chlorophenyl)-Anthranilic Acid beta-glucuronidase | Water + N-(2-Hydroxymethyl-3-Chlorophenyl)-Anthranilic Acid → D-glucuronate + proton + Tolfenamic Acid 2 | cytosol | - | 869689.4.485_56.peg | -
TLF_A_M2_GLCAASE: N-(2-Hydroxymethyl-3-Chloro-4-Hydroxyphenyl)-Anthranilic Acid beta-glucuronidase | Water + N-(2-Hydroxymethyl-3-Chloro-4-Hydroxyphenyl)-Anthranilic Acid → D-glucuronate + proton + Tolfenamic Acid 2A | cytosol | - | 869689.4.485_56.peg | -
TLF_A_M3_GLCAASE: N-(2-Formyl-3-Chlorophenyl) Anthranilic Acid beta-glucuronidase | Water + N-(2-Formyl-3-Chlorophenyl) Anthranilic Acid → D-glucuronate + proton + Tolfenamic Acid 3 | cytosol | - | 869689.4.485_56.peg | -
TLF_A_M4A_GLCAASE: Tolfenamic Acid M4A beta-glucuronidase | Water + Tolfenamic Acid M4A → D-glucuronate + proton + Tolfenamic Acid 1A | cytosol | - | 869689.4.485_56.peg | -
TLF_A_M4_GLCAASE: N-(2-Methyl-3- Chloro-4-Hydroxyphenyl)-Anthranilic Acid beta-glucuronidase | Water + N-(2-Methyl-3- Chloro-4-Hydroxyphenyl)-Anthranilic Acid → D-glucuronate + proton + Tolfenamic Acid 1A | cytosol | - | 869689.4.485_56.peg | -
TLF_A_M5A_GLCAASE: Tolfenamic Acid M5A beta-glucuronidase | Water + Tolfenamic Acid M5A → D-glucuronate + Tolfenamic Acid 1B | cytosol | - | 869689.4.485_56.peg | -
TLF_A_M5B_GLCAASE: Tolfenamic Acid M5B beta-glucuronidase | Water + Tolfenamic Acid M5B → D-glucuronate + N-(2-Methyl-3-Chloro-5-Hydroxyphenyl)-Anthranilic Acid | cytosol | - | 869689.4.485_56.peg | -
TLF_A_M5_GLCAASE: N-(2-Methyl-3-Chloro-5-Hydroxyphenyl)-Anthranilic Acid beta-glucuronidase | Water + N-(2-Methyl-3-Chloro-5-Hydroxyphenyl)-Anthranilic Acid → D-glucuronate + proton + Tolfenamic Acid 1B | cytosol | - | 869689.4.485_56.peg | -
TLF_A_M6_GLCAASE: N-(2-Carboxy-3-Chlorophenyl)-Anthranilic Acid beta-glucuronidase | Water + N-(2-Carboxy-3-Chlorophenyl)-Anthranilic Acid → D-glucuronate + proton + Tolfenamic Acid 4 | cytosol | - | 869689.4.485_56.peg | -
TLF_A_M9_GLCAASE: N-(2-Methyl-3-Chloro-4-Metoxyphenyl)-Anthranilic Acid beta-glucuronidase | Water + N-(2-Methyl-3-Chloro-4-Metoxyphenyl)-Anthranilic Acid → D-glucuronate + proton + Tolfenamic Acid 1X | cytosol | - | 869689.4.485_56.peg | -
TLMS_GLC_GLCAASE: Telmisartan Glucuronide beta-glucuronidase | Water + Telmisartan Glucuronide → D-glucuronate + proton + Telmisartan | cytosol | - | 869689.4.485_56.peg | -
TOLCP_AC_GLC_GLCAASE: Tolcapone N-Acetyl Amino Glucuronide beta-glucuronidase | Water + Tolcapone N-Acetyl Amino Glucuronide → D-glucuronate + Tolcapone N-Acetyl Amino Metabolite | cytosol | - | 869689.4.485_56.peg | -
TOLCP_AM_GLC_GLCAASE: Tolcapone Amine Glucuronide beta-glucuronidase | Water + Tolcapone Amine Glucuronide → D-glucuronate + Tolcapone Amine Derivative | cytosol | - | 869689.4.485_56.peg | -
TOLCP_GLC_GLCAASE: Tolcapone 3-Beta-D-Glucuronide beta-glucuronidase | Water + Tolcapone 3-Beta-D-Glucuronide → D-glucuronate + Tolcapone | cytosol | - | 869689.4.485_56.peg | -
TPNO_1GLC_4G_GLCAASE: Tempol 1-O-Glucuronide And 4-O-Glucoside beta-glucuronidase | Water + Tempol 1-O-Glucuronide And 4-O-Glucoside → D-glucuronate + proton + Tempol 4-O-Glucoside | cytosol | - | 869689.4.485_56.peg | -
TPNO_4GLC_GLCAASE: Tempol 4-O-Glucuronide beta-glucuronidase | Water + Tempol 4-O-Glucuronide → D-glucuronate + proton + Tempol Hydroxylamine | cytosol | - | 869689.4.485_56.peg | -
TSACMGLUC_GLCAASE: thiomethyl-sulphoxide-acetaminophen-glucuronide beta-glucuronidase | Water + thiomethyl-sulphoxide-acetaminophen-glucuronide → D-glucuronate + thiomethyl-sulphoxide-conjugate-acetaminophen | cytosol | - | 869689.4.485_56.peg | -
ELTR_M3_GLCAASE: Eltrombopag M3 (Glucuronide Conjugate) beta-glucuronidase | 2 S-Adenosyl-L-homocysteine + Eltrombopag M3 (Glucuronide Conjugate) + 4 proton + 2 Nicotinamide adenine dinucleotide - reduced → 2 S-Adenosyl-L-methionine + D-glucuronate + 2 Nicotinamide adenine dinucleotide + Sb-611855 (Intermediate Of M3) | cytosol | - | 869689.4.485_56.peg | -
GLC3MEACP_GLCAASE: glucuronide-conjugate of 3-methoxy-acetaminophen beta-glucuronidase | S-Adenosyl-L-methionine + glucuronide-conjugate of 3-methoxy-acetaminophen + Water → 3-methoxy-acetaminophen + S-Adenosyl-L-homocysteine + D-glucuronate + proton | cytosol | - | 869689.4.485_56.peg | -